Tyrosine, Tryptophan, and Phenylalanine Metabolism in an organism or community that the file does not name
Subsystem of carve_gram_Btheta (inestm28/BioinformaticsDissertation2022), a genome-scale metabolic model of an organism or community that the file does not name. It holds 21 reactions and 23 genes.
The model file names no subsystems; reactions are grouped by the subsystem or pathway that their identifiers have in BiGG, VMH, KEGG or MetaCyc, so a group may be only a fragment of its pathway.

- D-Erythrose 4-phosphate + H2O + Phosphoenolpyruvate -> 2-Dehydro-3-deoxy-D-arabino-heptonate 7-phosphate + Phosphate in the cytosol. 3-deoxy-D-arabino-heptulosonate 7-phosphate synthetase (EC 2.5.1.54), encoded by WP_008760854.1.
- 2-Dehydro-3-deoxy-D-arabino-heptonate 7-phosphate -> 3-Dehydroquinate + Phosphate in the cytosol. 3-dehydroquinate synthase (EC 4.2.3.4), encoded by WP_008767597.1 or WP_011109049.1.
- 3-Dehydroquinate -> 3-Dehydroshikimate + H2O in the cytosol. 3-dehydroquinate dehydratase, irreversible (EC 4.2.1.10), encoded by WP_008761921.1 or WP_008764749.1.
- 3-Dehydroshikimate + H+ + NADPH <-> NADP+ + Shikimate in the cytosol. Shikimate dehydrogenase (EC 1.1.1.25, 1.1.1.282), encoded by WP_008759889.1.
- ATP + Shikimate -> ADP + H+ + Shikimate 5-phosphate in the cytosol. Shikimate kinase (EC 2.7.1.71), encoded by WP_008767597.1.
- Phosphoenolpyruvate + Shikimate 5-phosphate <-> 5-O-(1-Carboxyvinyl)-3-phosphoshikimate + Phosphate in the cytosol. 3-phosphoshikimate 1-carboxyvinyltransferase (EC 2.5.1.19), encoded by WP_162303115.1.
- 5-O-(1-Carboxyvinyl)-3-phosphoshikimate -> Chorismate + Phosphate in the cytosol. Chorismate synthase (EC 4.2.3.5), encoded by WP_008766481.1.
- Chorismate + L-Glutamine -> Anthranilate + L-Glutamate + H+ + Pyruvate in the cytosol. Anthranilate synthase (EC 4.1.3.27), encoded by WP_008763094.1 or WP_011107307.1 or (WP_008763094.1 and WP_008765632.1) or (WP_008763094.1 and WP_011107307.1).
- Anthranilate + 5-Phospho-alpha-D-ribose 1-diphosphate -> Diphosphate + N-(5-Phospho-D-ribosyl)anthranilate in the cytosol. Anthranilate phosphoribosyltransferase (EC 2.4.2.18), encoded by WP_008763093.1 or WP_008763094.1 or WP_011107307.1.
- N-(5-Phospho-D-ribosyl)anthranilate -> 1-(2-Carboxyphenylamino)-1-deoxy-D-ribulose 5-phosphate in the cytosol. Phosphoribosylanthranilate isomerase (irreversible) (EC 5.3.1.24), encoded by WP_008765047.1.
- 1-(2-Carboxyphenylamino)-1-deoxy-D-ribulose 5-phosphate + H+ -> C'-(3-Indolyl)-glycerol 3-phosphate + CO2 + H2O in the cytosol. Indole-3-glycerol-phosphate synthase (EC 4.1.1.48), encoded by WP_008765048.1.
- C'-(3-Indolyl)-glycerol 3-phosphate + L-Serine -> Glyceraldehyde 3-phosphate + H2O + L-Tryptophan in the cytosol. Tryptophan synthase (indoleglycerol phosphate) (EC 4.2.1.20), encoded by WP_008765046.1 or WP_011107308.1 or (WP_008760379.1 and WP_008765046.1) or (WP_008760379.1 and WP_011107308.1) or (WP_008765046.1 and WP_011107308.1).
- H2O + L-Tryptophan <-> Indole + Ammonium + Pyruvate in the cytosol. Tryptophanase (L-tryptophan) (EC 4.1.99.1), encoded by WP_011107821.1.
- Indole + L-Serine -> H2O + L-Tryptophan in the cytosol. Tryptophan synthase (indole) (EC 4.2.1.122, 4.2.1.20), encoded by WP_008760379.1 or WP_011107308.1.
- C'-(3-Indolyl)-glycerol 3-phosphate -> Glyceraldehyde 3-phosphate + Indole in the cytosol. Tryptophan synthase (indoleglycerol phosphate) (EC 4.1.2.8, 4.2.1.20), encoded by WP_008765046.1.
- 2-Oxoglutarate + L-Phenylalanine <-> L-Glutamate + Phenylpyruvate in the cytosol. Phenylalanine transaminase (EC 2.6.1.1, 2.6.1.5, 2.6.1.57, 2.6.1.9), encoded by WP_011107809.1 or WP_011108289.1 or WP_011108801.1.
- 2-Oxoglutarate + L-Tyrosine <-> 3-(4-Hydroxyphenyl)pyruvate + L-Glutamate in the cytosol. Tyrosine transaminase (EC 2.6.1.1, 2.6.1.5, 2.6.1.57, 2.6.1.9), encoded by WP_011107809.1 or WP_011108289.1 or WP_011108801.1.
- 3-(4-Hydroxyphenyl)pyruvate + L-Glutamate -> 2-Oxoglutarate + L-Tyrosine in the cytosol. Tyrosine transaminase  irreversible (EC 2.6.1.1, 2.6.1.5, 2.6.1.57, 2.6.1.9), encoded by WP_011108289.1.
- Chorismate -> Prephenate in the cytosol. Chorismate mutase (EC 5.4.99.5), encoded by WP_008760853.1 or WP_008760854.1 or WP_008760856.1.
- NAD+ + Prephenate -> 3-(4-Hydroxyphenyl)pyruvate + CO2 + NADH in the cytosol. Prephenate dehydrogenase (EC 1.3.1.12), encoded by WP_008760853.1.
- H+ + Prephenate -> CO2 + H2O + Phenylpyruvate in the cytosol. Prephenate dehydratase (EC 4.2.1.51, 4.2.1.91), encoded by WP_008760856.1.

Genes: WP_008763093.1, WP_008763094.1, WP_011107307.1, WP_008765632.1, WP_008760853.1, WP_008760854.1, WP_008760856.1, WP_008766481.1, WP_008767597.1, WP_011109049.1, WP_008761921.1, WP_008764749.1, WP_008765048.1, WP_011107809.1, WP_011108289.1, WP_011108801.1, WP_008765047.1, WP_162303115.1, WP_008759889.1, WP_011107821.1, WP_008765046.1, WP_011107308.1, WP_008760379.1